One subsystem of EMBL GEMs Streptococcus pyogenes M1 GAS SF370, a genome-scale metabolic model of Streptococcus pyogenes M1 GAS SF370: 3 reactions.
The model file names no subsystems; reactions are grouped by the subsystem or pathway that their identifiers have in BiGG, VMH, KEGG or MetaCyc, so a group may be only a fragment of its pathway.

1. FAO10
   ATP + 9 CoA + 7 FAD + 8 H2O + 8 NAD+ + Octadecenoate (n-C18:1) → 9 Acetyl-CoA + AMP + 7 FADH2 + 8 H+ + 8 NADH + Diphosphate  (cytosol)

2. Fatty acid oxidation (octadecanoate)
   ATP + 9 CoA + 8 FAD + 8 H2O + 8 NAD+ + Octadecanoate (n-C18:0) → 9 Acetyl-CoA + AMP + 8 FADH2 + 8 H+ + 8 NADH + Diphosphate  (cytosol)

3. FAS200
   3 H+ + Malonyl-CoA + 2 NADPH + Octadecanoate (n-C18:0) → CO2 + CoA + H2O + 2 NADP+ + Arachidic acid  (cytosol)

Subsystem: Fatty Acid Metabolism